De Novo Triacylglycerol Biosynthesis TG(21:0/i-12:0/i-24:0) (SMP0102381, PW103421)

Organism: Mus musculus
Category: Metabolic

Summary:
A triglyceride (TG, triacylglycerol, TAG, or triacylglyceride) is an ester derived from glycerol and three fatty acids. Triglycerides are the main constituents of body fat in humans and other animals, as well as vegetable fat. They are also present in the blood to enable the bidirectional transference of adipose fat and blood glucose from the liver, and are a major component of human skin oils (Wikipedia). De novo biosynthesis of triglycerides is also known as the phosphatidic acid pathway, and it is mainly associated with the liver and adipose tissue. All membrane-localized enzymes are coloured dark green in the image. First, dihydroxyacetone phosphate (or glycerone phosphate) from glycolysis is used by the cytosolic enzyme glycerol-3-phosphate dehydrogenase [NAD(+)] to synthesize sn-glycerol 3-phosphate. Second, the mitochondrial outer membrane enzyme glycerol-3-phosphate acyltransferase esterifies an acyl-group to the sn-1 position of sn-glycerol 3-phosphate to form 1-acyl-sn-glycerol 3-phosphate (lysophosphatidic acid or LPA). The next three steps are localized to the endoplasmic reticulum membrane. The enzyme 1-acyl-sn-glycerol-3-phosphate acyltransferase converts LPA into phosphatidic acid (1,2-diacyl-sn-glycerol 3-phosphate) by esterifying an acyl-group to the sn-2 position of the glycerol backbone. Next, magnesium-dependent phosphatidate phosphatase catalyzes the conversion of phosphatidic acid into diacylglycerol. Last, the enzyme diacylglycerol O-acyltransferase synthesizes triacylglycerol from diacylglycerol and a fatty acyl-CoA.

Steps:
1. NADH + Dihydroxyacetone phosphate + Hydrogen Ion => NAD + Glycerol 3-phosphate; catalyst: Glycerol-3-phosphate dehydrogenase [NAD(+)], cytoplasmic (Gpd1)
2. Heneicosanoyl-CoA + Glycerol 3-phosphate => Coenzyme A + LPA(21:0/0:0); catalyst: Glycerol-3-phosphate acyltransferase 1, mitochondrial (Gpam)
3. Transport: LPA(21:0/0:0) [Mitochondrial Outer Membrane] => LPA(21:0/0:0) [Endoplasmic Reticulum Membrane]
4. LPA(21:0/0:0) + Isododecanoyl-CoA => Coenzyme A + PA(21:0/i-12:0); catalyst: 1-acyl-sn-glycerol-3-phosphate acyltransferase beta (Agpat2)
5. PA(21:0/i-12:0) + Water => Phosphate + DG(21:0/i-12:0/0:0); catalyst: Phosphatidate phosphatase LPIN1 (Lpin1)
6. Isotetracosanoyl-CoA + DG(21:0/i-12:0/0:0) => Coenzyme A + TG(21:0/i-12:0/i-24:0); catalyst: Diacylglycerol O-acyltransferase 1 (Dgat1)

Linked pathways:
Glycolysis via Dihydroxyacetone phosphate

Proteins:
Diacylglycerol O-acyltransferase 1 (Dgat1, Q9Z2A7); Glycerol-3-phosphate acyltransferase 1, mitochondrial (Gpam, Q61586); Phosphatidate phosphatase LPIN1 (Lpin1, Q91ZP3); 1-acyl-sn-glycerol-3-phosphate acyltransferase beta (Agpat2, Q8K3K7); Glycerol-3-phosphate dehydrogenase [NAD(+)], cytoplasmic (Gpd1, P13707)

Metabolites:
Coenzyme A; DG(21:0/i-12:0/0:0); Dihydroxyacetone phosphate; Glycerol 3-phosphate; Heneicosanoyl-CoA; Hydrogen Ion; Isododecanoyl-CoA; Isotetracosanoyl-CoA; LPA(21:0/0:0); NAD; NADH; PA(21:0/i-12:0); Phosphate; TG(21:0/i-12:0/i-24:0); Water